Pathway: Viral life cycle - HIV-1 - Streptococcus equi subsp. zooepidemicus CY
KEGG pathway sequ03250
Organism: Streptococcus equi subsp. zooepidemicus CY (Prokaryotes > Bacteria > Bacilli > Streptococcus)
Genes are placed on KEGG's reference pathway by orthology. The organism may not use every step.
Class: Genetic Information Processing > Information processing in viruses

[Genes]
- Q426_01495: peptidyl-prolyl cis-trans isomerase [K03767; EC 5.2.1.8]
